Terpenoid backbone biosynthesis in Aeromonas schubertii
Subsystem of KBase model GCF_001447335.1, a genome-scale metabolic model of Aeromonas schubertii. It holds 12 reactions and 8 genes.
The model file names no subsystems; reactions are grouped by the subsystem or pathway that their identifiers have in BiGG, VMH, KEGG or MetaCyc, so a group may be only a fragment of its pathway.

1. dimethyallyl diphosphate:NADP+ oxidoreductase, EC 1.17.1.2
   NADPH + H+ + 1-Hydroxy-2-methyl-2-butenyl 4-diphosphate -> H2O + NADP + DMAPP  (cytosol)
   Genes: WL1483_RS01935

2. Dimethylallyl-diphosphate:isopentenyl-diphosphate, EC 2.5.1.1
   Isopentenyldiphosphate + DMAPP -> PPi + H+ + Geranyldiphosphate  (cytosol)
   Genes: WL1483_RS03705 and WL1483_RS18750

3. Geranyl-diphosphate:isopentenyl-diphosphate geranyltrans-transferase, EC 2.5.1.10
   Isopentenyldiphosphate + Geranyldiphosphate -> PPi + H+ + Farnesyldiphosphate  (cytosol)
   Genes: WL1483_RS03705 and WL1483_RS18750

4. trans,trans-Farnesyl-diphosphate:isopentenyl-diphosphate farnesyltranstransferase, EC 2.5.1.29
   Isopentenyldiphosphate + Farnesyldiphosphate -> PPi + H+ + Geranylgeranyl diphosphate  (cytosol)
   Genes: WL1483_RS18750

5. Undecaprenyl diphosphate synthase, EC 2.5.1.31
   8 Isopentenyldiphosphate + Farnesyldiphosphate <-> 8 PPi + 8 H+ + Bactoprenyl diphosphate  (cytosol)
   Genes: WL1483_RS14680

6. 1-Deoxy-D-xylulose-5-phosphate isomeroreductase, EC 1.1.1.267
   NADP + 2-C-methyl-D-erythritol4-phosphate <-> NADPH + H+ + 1-deoxy-D-xylulose5-phosphate  (cytosol)
   Genes: WL1483_RS14670

7. 1-hydroxy-2-methyl-2-(E)-butenyl 4-diphosphate reductase (dmpp), EC 1.17.1.2
   NADH + H+ + 1-Hydroxy-2-methyl-2-butenyl 4-diphosphate -> H2O + NAD + DMAPP  (cytosol)
   Genes: WL1483_RS01935

8. isopentenyl-diphosphate:NAD+ oxidoreductase, EC 1.17.1.2
   NADH + H+ + 1-Hydroxy-2-methyl-2-butenyl 4-diphosphate -> H2O + NAD + Isopentenyldiphosphate  (cytosol)
   Genes: WL1483_RS01935

9. CTP: 2-C-Methyl-D-erythritol 4-phosphate cytidylyltransferase, EC 2.7.7.60
   CTP + 2-C-methyl-D-erythritol4-phosphate <-> PPi + 4--cytidine5-diphospho-2-C-methyl-D-erythritol  (cytosol)
   Genes: WL1483_RS03175

10. ATP:4-(Cytidine 5'-diphospho)-2-C-methyl-D-erythritol 2-phosphotransferase, EC 2.7.1.148
   ATP + 4--cytidine5-diphospho-2-C-methyl-D-erythritol <-> ADP + H+ + 2-phospho-4--cytidine5-diphospho-2-C-methyl-D-erythritol  (cytosol)
   Genes: WL1483_RS03130

11. 2-Phospho-4-(cytidine 5'-diphospho)-2-C-methyl-D-erythritol CMP-lyase (cyclizing), EC 4.6.1.12
   2-phospho-4--cytidine5-diphospho-2-C-methyl-D-erythritol <-> CMP + 2-C-methyl-D-erythritol2-4-cyclodiphosphate  (cytosol)
   Genes: WL1483_RS03180

12. isopentenyl-diphosphate:NAD(P)+ oxidoreductase, EC 1.17.1.2
   NADPH + H+ + 1-Hydroxy-2-methyl-2-butenyl 4-diphosphate -> H2O + NADP + Isopentenyldiphosphate  (cytosol)
   Genes: WL1483_RS01935

Genes: WL1483_RS01935, WL1483_RS18750, WL1483_RS14670, WL1483_RS03180, WL1483_RS03130, WL1483_RS03175, WL1483_RS03705, WL1483_RS14680